reconC (resendislab/Modeling_Heterogeneity_Cancer_Metabolism_MICOM): Glutamate metabolism
Organism: Homo sapiens
3 reactions and 4 genes.

1. glutamine synthetase (GLNS), EC 6.3.1.2
   ammonium + ATP(4-) + L-glutamate(1-) => ADP(3-) + H+ + phosphate + L-glutamine  (cytoplasm)
   Genes: LGSN or GLUL

2. glutamate dehydrogenase (NAD) (mitochondrial) (GLUDxm), EC 1.4.1.3
   H2O + NAD(1-) + L-glutamate(1-) <=> H+ + 2-oxoglutarate(2-) + NADH(2-) + ammonium  (mitochondrion)
   Genes: GLUD1 or GLUD2
   Evidence: PMID 12324473, 3368458

3. glutamate dehydrogenase (NADP), mitochondrial (GLUDym), EC 1.4.1.4
   H2O + NADP(3-) + L-glutamate(1-) <=> H+ + NADPH(4-) + 2-oxoglutarate(2-) + ammonium  (mitochondrion)
   Genes: GLUD1 or GLUD2
   Evidence: PMID 12324473, 3368458